"Aromatic amino acid biosynthesis, Phenylalanine, tyrosine and tryptophan biosynthesis" in an organism or community that the file does not name
Subsystem of iPfu, Genome-scale metabolic model of Pyrococcus furiosus Strain DSM 3638 (zhanglab/GEM-iPfu), a genome-scale metabolic model of an organism or community that the file does not name. It holds 17 reactions and 17 genes.

1. Anthranilate phosphoribosyltransferase (AnPRT) (R01073), EC 2.4.2.18
   Diphosphate + N-(5-Phospho-D-ribosyl)anthranilate <-> Anthranilate + 5-Phospho-alpha-D-ribose 1-diphosphate (PRPP)  (cytosol)
   Genes: PF1710
   Evidence: PMID 28781961
   Note: "Most of PRTs have been shown to utilize Mg2+ as divalent cation for enzyme activity. However, Salmonella typhimurium and P. carotovorum AnPRT enzymes have been found to utilize other metal ions, including Mn2+ and Co2+ in addition to Mg2+, for enzyme activity."

2. Archaeal shikimate kinase (SHK Kinase) (R02412), EC 2.7.1.71
   ATP + Shikimate (SHK) -> ADP + Shikimate 3-phosphate  (cytosol)
   Genes: PF1694
   Evidence: PMID 11114929, 24602988
   Note: "archaea express a novel shikimate kinase family which, in contrast to its bacterial and eukaryotic counterpart, belongs to the GHMPkinase superfamily, has been reported in Methanocaldococcus jannaschii."

3. 3-phosphoshikimate 1-carboxyvinyltransferase (EPSP synthase) (R03460), EC 2.5.1.19
   Phosphoenolpyruvate (PEP) + Shikimate 3-phosphate <-> Phosphate + 5-Enolpyruvylshikimate 3-phosphate (EPSP)  (cytosol)
   Genes: PF1699
   Evidence: PMID 24602988

4. Chorismate synthase (CS) (R01714), EC 4.2.3.5
   5-Enolpyruvylshikimate 3-phosphate (EPSP) -> Phosphate + Chorismate  (cytosol)
   Genes: PF1700
   Evidence: PMID 24602988

5. Anthranilate synthase (AS), Ammonia depedent (R00985), EC 4.1.3.27
   Ammonia + Chorismate -> H2O + Pyruvate (Pyr) + Anthranilate  (cytosol)
   Genes: PF1709 and PF1708
   Evidence: PMID 11237738
   Note: "significant inhibition by L-tryptophan was observed in T.kodakarensis, which is distinct from previously reported ASs."

6. Anthranilate synthase (AS), Glutamine depedent (R00986), EC 4.1.3.27
   L-Glutamine (Gln-L) + Chorismate -> Pyruvate (Pyr) + L-Glutamic acid (Glu-L) + Anthranilate  (cytosol)
   Genes: PF1709 and PF1708
   Evidence: PMID 11237738
   Note: "significant inhibition by L-tryptophan was observed in T.kodakarensis, which is distinct from previously reported ASs."

7. Monofunctional and thermalstable chorismate mutase (CM) (R01715), EC 5.4.99.5
   Chorismate <-> Prephenate  (cytosol)
   Genes: PF1701
   Evidence: PMID 9665711, 24602988

8. Monofunctional and thermalstable prephenate dehydratase (PDT) (R01373), EC 4.2.1.51
   Prephenate <-> H2O + CO2 + Phenylpyruvate  (cytosol)
   Genes: PF0291
   Evidence: PMID 17115705

9. Shikimate 5-dehydrogenase (SDH) (R02413), EC 1.1.1.25
   NADP + Shikimate (SHK) <-> NADPH + Proton (H+) + 3-Dehydroshikimate  (cytosol)
   Genes: PF1693
   Evidence: PMID 12906831

10. Archaeal 3-dehydroquinate dehydratase (DHQase) (R03084), EC 4.2.1.10
   3-Dehydroquinate (DHQ) <-> H2O + 3-Dehydroshikimate  (cytosol)
   Genes: PF1692
   Evidence: PMID 18931429, 21603259, 24602988
   Note: "archaeal DHQase have shorter helical regions than bacterial orthologs of known structure, based on literature (pmid:18931429)."

11. Phosphoribosyl anthranilate isomerase (PRAI) (R03509), EC 5.3.1.24
   N-(5-Phospho-D-ribosyl)anthranilate <-> 1-(2-Carboxyphenylamino)-1-deoxy-D-ribulose 5-phosphate  (cytosol)
   Genes: PF1707
   Evidence: PMID 23090397

12. Indoleglycerol phosphate synthase (InGPS) (R03508), EC 4.1.1.48
   1-(2-Carboxyphenylamino)-1-deoxy-D-ribulose 5-phosphate <-> H2O + CO2 + Indoleglycerol phosphate (IGP)  (cytosol)
   Genes: PF1711
   Evidence: PMID 30264228
   Note: "Thermal inactivation studies of recombinant PfInGPS at 100 C demonstrated that the protein was highly stable at this temperature with a half-life of 200 min. The half-lives of highly thermostable enzymes from bacteria and archaea are available in literature at 90 C, with the half-life less than 15 min."

13. Tryptophan synthase alpha subunit (TrpA) (R02340), EC 4.2.1.20
   Indoleglycerol phosphate (IGP) <-> Glyceraldehyde 3-phosphate (GAP) + Indole  (cytosol)
   Genes: PF1705
   Evidence: PMID 11118452, 12435500, 24835339
   Note: "a part of multi-step reaction (ec 4.2.1.20, see R02722, R02340+R00674); this part is only catalyzed by alpha subunit."

14. sedoheptulose-7-phosphate:D-glyceraldehyde-3-phosphate glycolaldehyde transferase, Transketolase (TK) (R01641), EC 2.2.1.1
   Glyceraldehyde 3-phosphate (GAP) + Sedoheptulose 7-phosphate <-> alpha-D-Ribose 5-phosphate (R5P) + D-Xylulose 5-phosphate  (cytosol)
   Genes: PF1689 and PF1688
   Evidence: PMID 24600042, 12921536, 24602988
   Note: "TPP-dependent enzyme (see R06863+R06861)"

15. beta-D-Fructose 6-phosphate:D-glyceraldehyde-3-phosphate glycolaldehyde transferase, Transketolase (TK) (R01830_zws), EC 2.2.1.1
   D-Fructose 6-phosphate (F6P) + Glyceraldehyde 3-phosphate (GAP) <-> D-Xylulose 5-phosphate + D-Erythrose 4-phosphate (E4P)  (cytosol)
   Genes: PF1689 and PF1688
   Evidence: PMID 24600042, 12921536, 24602988
   Note: "beta-D-Fructose 6-phosphate (C05345) change to generic D-Fructose 6-phosphate (C00085), to keep consistent as other reactions in the GEM"

16. 3-deoxy-D-arabino-heptulosonate 7-phosphate synthase (DAH7PS) (R01826), EC 2.5.1.54
   H2O + Phosphoenolpyruvate (PEP) + D-Erythrose 4-phosphate (E4P) -> Phosphate + 2-Dehydro-3-deoxy-D-arabino-heptonate 7-phosphate (DAH7P)  (cytosol)
   Genes: PF1690
   Evidence: PMID 16142893, 24602988
   Note: "DAH7PS is situated at a critical regulatory checkpoint, at which pathway input can be efficiently modulated to respond to changes in the concentration of pathway outputs."

17. 3-Dehydroquinate synthase type II (DHQS) (R03083), EC 4.2.3.4
   2-Dehydro-3-deoxy-D-arabino-heptonate 7-phosphate (DAH7P) <-> Phosphate + 3-Dehydroquinate (DHQ)  (cytosol)
   Genes: PF1691
   Evidence: PMID 21603259, 24602988